KB18 (AGStecher/OMM12-Resource): purine deoxyribonucleosides degradation II
Organism: Acutalibacter muris
13 reactions and 2 genes.

- H+ + H2O + Adenosine → NH3 + Inosine in the cytosol. Adenosine aminohydrolase (EC 3.5.4.4), no gene assigned.
- Phosphate + Inosine ⇌ Ribose 1-phosphate + HYXN in the cytosol. inosine:phosphate alpha-D-ribosyltransferase (EC 2.4.2.1), encoded by QQR30628_1.
- Phosphate + Deoxyinosine ⇌ deoxyribose-1-phosphate + HYXN in the cytosol. Deoxyinosine:orthophosphate ribosyltransferase (EC 2.4.2.2, 2.4.2.4), encoded by QQR28816_1 or QQR30628_1.
- Phosphate + Deoxyguanosine ⇌ deoxyribose-1-phosphate + Guanine in the cytosol. Deoxyguanosine:orthophosphate ribosyltransferase (EC 2.4.2.2, 2.4.2.4), encoded by QQR28816_1 or QQR30628_1.
- Phosphate + Guanosine ⇌ Ribose 1-phosphate + Guanine in the cytosol. guanosine:phosphate alpha-D-ribosyltransferase (EC 2.4.2.1), encoded by QQR30628_1.
- Phosphate + Adenosine ⇌ Ribose 1-phosphate + Adenine in the cytosol. Adenosine:phosphate alpha-D-ribosyltransferase (EC 2.4.2.1), encoded by QQR30628_1.
- Phosphate + Deoxyadenosine ⇌ Adenine + deoxyribose-1-phosphate in the cytosol. Deoxyadenosine:orthophosphate ribosyltransferase (EC 2.4.2.1), encoded by QQR30628_1.
- Phosphate + Deoxyuridine ⇌ Uracil + deoxyribose-1-phosphate in the cytosol. deoxyuridine:orthophosphate 2-deoxy-D-ribosyltransferase (EC 2.4.2.2, 2.4.2.4), encoded by QQR28816_1 or QQR30628_1.
- Phosphate + Nebularine ⇌ Ribose 1-phosphate + Purine in the cytosol. purine-nucleoside:phosphate ribosyltransferase (EC 2.4.2.1), encoded by QQR30628_1.
- Phosphate + N-Ribosylnicotinamide → H+ + Ribose 1-phosphate + Nicotinamide in the cytosol. N-Ribosylnicotinamide:orthophosphate ribosyltransferase (EC 2.4.2.1), encoded by QQR30628_1.
- Phosphate + Nicotinate D-ribonucleoside → H+ + Ribose 1-phosphate + Niacin in the cytosol. Nicotinate D-ribonucleoside:orthophosphate ribosyltransferase (EC 2.4.2.1), encoded by QQR30628_1.
- Phosphate + Xanthosine → Ribose 1-phosphate + XAN in the cytosol. Xanthosine:orthophosphate ribosyltransferase (EC 2.4.2.1), encoded by QQR30628_1.
- H+ + H2O + Deoxyadenosine → NH3 + Deoxyinosine in the cytosol. Deoxyadenosine aminohydrolase (EC 3.5.4.4), no gene assigned.

Genes: QQR30628_1, QQR28816_1